Metabolic pathways - Streptomyces viridosporus (part 2 of 9)
KEGG pathway svd01100
Organism: Streptomyces viridosporus (Prokaryotes > Bacteria > Actinomycetota > Streptomyces)
Genes are placed on KEGG's reference pathway by orthology. The organism may not use every step.

[Cobalamin biosynthesis, cobyrinate a,c-diamide => cobalamin (module M00122, complete in this genome)]
Step 1: Cob(II)yrinate a,c diamide <=> Adenosyl cobyrinate a,c diamide. 2 ATP + 2 Cob(II)yrinate a,c diamide + [Reduced NADPH---hemoprotein reductase] <=> 2 Triphosphate + 2 Adenosyl cobyrinate a,c diamide + [Oxidized NADPH---hemoprotein reductase] (R12184, EC 2.5.1.17). Catalysed by cob(I)alamin adenosyltransferase: CP969_26060; cob(I)alamin adenosyltransferase: cobO (CP969_10295).
Step 2: Adenosyl cobyrinate a,c diamide <=> Adenosyl cobyrinate hexaamide. Adenosyl cobyrinate a,c diamide + 4 L-Glutamine + 4 ATP + 4 H2O <=> Adenosyl cobyrinate hexaamide + 4 L-Glutamate + 4 Orthophosphate + 4 ADP (R05225, EC 6.3.5.10). Catalysed by adenosylcobyric acid synthase: CP969_10280.
Step 3: Adenosyl cobyrinate hexaamide <=> Adenosyl cobinamide. ATP + Adenosyl cobyrinate hexaamide + (R)-1-Aminopropan-2-ol <=> ADP + Orthophosphate + Adenosyl cobinamide (R07302, EC 6.3.1.10). Catalysed by adenosylcobinamide-phosphate synthase: CP969_10275.
Step 4: Adenosyl cobinamide <=> Adenosyl cobinamide phosphate. Adenosyl cobinamide + ATP <=> Adenosyl cobinamide phosphate + ADP (R05221, EC 2.7.1.156). Catalysed by adenosylcobinamide kinase / adenosylcobinamide-phosphate guanylyltransferase: CP969_11960. Alternatively: Adenosyl cobinamide + GTP <=> Adenosyl cobinamide phosphate + GDP (R06558, EC 2.7.1.156). Catalysed by adenosylcobinamide kinase / adenosylcobinamide-phosphate guanylyltransferase: CP969_11960.
- Alternative to steps 3-4: Adenosyl cobyrinate hexaamide <=> Adenosyl cobinamide phosphate. Adenosyl cobyrinate hexaamide + D-1-Aminopropan-2-ol O-phosphate + ATP <=> Adenosyl cobinamide phosphate + ADP + Orthophosphate (R06529, EC 6.3.1.10). Catalysed by adenosylcobinamide-phosphate synthase: CP969_10275.
Step 5: Adenosyl cobinamide phosphate <=> Adenosine-GDP-cobinamide. Adenosyl cobinamide phosphate + GTP <=> Adenosine-GDP-cobinamide + Diphosphate (R05222, EC 2.7.7.62). Catalysed by adenosylcobinamide kinase / adenosylcobinamide-phosphate guanylyltransferase: CP969_11960.
Step 6: New starting compound: Dimethylbenzimidazole <=> N1-(5-Phospho-alpha-D-ribosyl)-5,6-dimethylbenzimidazole. Nicotinate D-ribonucleotide + Dimethylbenzimidazole <=> Nicotinate + N1-(5-Phospho-alpha-D-ribosyl)-5,6-dimethylbenzimidazole + H+ (R04148, EC 2.4.2.21). Catalysed by nicotinate-nucleotide--dimethylbenzimidazole phosphoribosyltransferase: cobT (CP969_08750), cobT (CP969_11970).
Step 7: N1-(5-Phospho-alpha-D-ribosyl)-5,6-dimethylbenzimidazole <=> alpha-Ribazole. N1-(5-Phospho-alpha-D-ribosyl)-5,6-dimethylbenzimidazole + H2O <=> alpha-Ribazole + Orthophosphate (R04594, EC 3.1.3.73). Catalysed by ribonuclease H / adenosylcobalamin/alpha-ribazole phosphatase: CP969_12695.
Step 8: Adenosine-GDP-cobinamide + alpha-Ribazole <=> Cobamide coenzyme. Cobamide coenzyme + GMP <=> Adenosine-GDP-cobinamide + alpha-Ribazole (R05223, EC 2.7.8.26). Catalysed by adenosylcobinamide-GDP ribazoletransferase: CP969_11980.

[Gluconeogenesis, oxaloacetate => fructose-6P (module M00003, complete in this genome)]
Step 1: Oxaloacetate <=> Phosphoenolpyruvate. GTP + Oxaloacetate <=> GDP + Phosphoenolpyruvate + CO2 (R00431, EC 4.1.1.32). Catalysed by phosphoenolpyruvate carboxykinase (GTP): CP969_24425. Alternatively: ITP + Oxaloacetate <=> IDP + Phosphoenolpyruvate + CO2 (R00726, EC 4.1.1.32). Catalysed by phosphoenolpyruvate carboxykinase (GTP): CP969_24425.
Step 2: Phosphoenolpyruvate <=> 2-Phospho-D-glycerate. Reaction R00658 (CP969_16635), as in step 9 of module M00001.
Step 3: 2-Phospho-D-glycerate <=> 3-Phospho-D-glycerate. Reaction R01518 (CP969_18395), as in step 8 of module M00001.
Step 4: 3-Phospho-D-glycerate <=> 3-Phospho-D-glyceroyl phosphate. Reaction R01512 (pgk), as in step 7 of module M00001.
Step 5: 3-Phospho-D-glyceroyl phosphate <=> D-Glyceraldehyde 3-phosphate. Reaction R01061 (gap, CP969_06190), as in step 6 of module M00001.
Step 6: D-Glyceraldehyde 3-phosphate <=> Glycerone phosphate. Reaction R01015 (CP969_10800), as in step 5 of module M00001.
Step 7: Glycerone phosphate + D-Glyceraldehyde 3-phosphate <=> D-Fructose 1,6-bisphosphate. Reaction R01068 (CP969_06585, CP969_20975), as in step 4 of module M00001.
Step 8: D-Fructose 1,6-bisphosphate <=> D-Fructose 6-phosphate. D-Fructose 1,6-bisphosphate + H2O <=> D-Fructose 6-phosphate + Orthophosphate (R00762, EC 3.1.3.11). Catalysed by fructose-1,6-bisphosphatase II: glpX (CP969_24790).

[C5 isoprenoid biosynthesis, non-mevalonate pathway (module M00096, complete in this genome)]
Step 1: D-Glyceraldehyde 3-phosphate + Pyruvate <=> 1-Deoxy-D-xylulose 5-phosphate. Pyruvate + D-Glyceraldehyde 3-phosphate <=> 1-Deoxy-D-xylulose 5-phosphate + CO2 (R05636, EC 2.2.1.7). Catalysed by 1-deoxy-D-xylulose-5-phosphate synthase: dxs (CP969_29040), dxs (CP969_32335).
Step 2: 1-Deoxy-D-xylulose 5-phosphate <=> 2-C-Methyl-D-erythritol 4-phosphate. 2-C-Methyl-D-erythritol 4-phosphate + NADP+ <=> 1-Deoxy-D-xylulose 5-phosphate + NADPH + H+ (R05688, EC 1.1.1.267). Catalysed by 1-deoxy-D-xylulose-5-phosphate reductoisomerase: CP969_27360.
Step 3: 2-C-Methyl-D-erythritol 4-phosphate <=> 4-(Cytidine 5'-diphospho)-2-C-methyl-D-erythritol. 2-C-Methyl-D-erythritol 4-phosphate + CTP <=> 4-(Cytidine 5'-diphospho)-2-C-methyl-D-erythritol + Diphosphate (R05633, EC 2.7.7.60). Catalysed by 2-C-methyl-D-erythritol 4-phosphate cytidylyltransferase: CP969_18350.
Step 4: 4-(Cytidine 5'-diphospho)-2-C-methyl-D-erythritol <=> 2-Phospho-4-(cytidine 5'-diphospho)-2-C-methyl-D-erythritol. 4-(Cytidine 5'-diphospho)-2-C-methyl-D-erythritol + ATP <=> 2-Phospho-4-(cytidine 5'-diphospho)-2-C-methyl-D-erythritol + ADP (R05634, EC 2.7.1.148). Catalysed by 4-diphosphocytidyl-2-C-methyl-D-erythritol kinase: CP969_16880.
Step 5: 2-Phospho-4-(cytidine 5'-diphospho)-2-C-methyl-D-erythritol <=> 2-C-Methyl-D-erythritol 2,4-cyclodiphosphate. 2-Phospho-4-(cytidine 5'-diphospho)-2-C-methyl-D-erythritol <=> 2-C-Methyl-D-erythritol 2,4-cyclodiphosphate + CMP (R05637, EC 4.6.1.12). Catalysed by 2-C-methyl-D-erythritol 2,4-cyclodiphosphate synthase: CP969_18345.
Step 6: 2-C-Methyl-D-erythritol 2,4-cyclodiphosphate <=> 1-Hydroxy-2-methyl-2-butenyl 4-diphosphate. 2-C-Methyl-D-erythritol 2,4-cyclodiphosphate + 2 Reduced ferredoxin <=> 1-Hydroxy-2-methyl-2-butenyl 4-diphosphate + H2O + 2 Oxidized ferredoxin (R08689, EC 1.17.7.1). Catalysed by (E)-4-hydroxy-3-methylbut-2-enyl-diphosphate synthase: CP969_27370, CP969_32330. Alternatively: 1-Hydroxy-2-methyl-2-butenyl 4-diphosphate + H2O + Oxidized flavodoxin <=> 2-C-Methyl-D-erythritol 2,4-cyclodiphosphate + Reduced flavodoxin (R10859, EC 1.17.7.3). Catalysed by (E)-4-hydroxy-3-methylbut-2-enyl-diphosphate synthase: CP969_27370, CP969_32330.
Step 7: 1-Hydroxy-2-methyl-2-butenyl 4-diphosphate <=> Isopentenyl diphosphate. 1-Hydroxy-2-methyl-2-butenyl 4-diphosphate + 2 Reduced ferredoxin + 2 H+ <=> Isopentenyl diphosphate + 2 Oxidized ferredoxin + H2O (R05884, EC 1.17.7.4). Catalysed by 4-hydroxy-3-methylbut-2-en-1-yl diphosphate reductase: CP969_24815.
Step 8: Isopentenyl diphosphate <=> Dimethylallyl diphosphate (R01123, EC 5.3.3.2). Catalysed by isopentenyl-diphosphate Delta-isomerase: CP969_32245.

[Heme biosynthesis, bacteria, glutamyl-tRNA => coproporphyrin III => heme (module M00926, complete in this genome)]
Step 1: L-Glutamyl-tRNA(Glu) <=> (S)-4-Amino-5-oxopentanoate. Reaction R04109 (CP969_22150), as in step 2 of module M00121.
Step 2: (S)-4-Amino-5-oxopentanoate <=> 5-Aminolevulinate. Reaction R02272 (hemL), as in step 3 of module M00121.
Step 3: 5-Aminolevulinate <=> Porphobilinogen. Reaction R00036 (hemB), as in step 4 of module M00121.
Step 4: Porphobilinogen <=> Hydroxymethylbilane. Reaction R00084 (CP969_22155), as in step 5 of module M00121.
Step 5: Hydroxymethylbilane <=> Uroporphyrinogen III. Reaction R03165 (CP969_15940, CP969_22160), as in step 6 of module M00121.
Step 6: Uroporphyrinogen III <=> Coproporphyrinogen III. Reaction R03197 (hemE), as in step 7 of module M00121.
Step 7: Coproporphyrinogen III <=> Coproporphyrin III. Coproporphyrinogen III + 3 Oxygen <=> Coproporphyrin III + 3 Hydrogen peroxide (R04178, EC 1.3.3.15). Catalysed by protoporphyrinogen/coproporphyrinogen III oxidase: hemG.
Step 8: Coproporphyrin III <=> Fe-coproporphyrin III. Fe-coproporphyrin III + 2 H+ <=> Coproporphyrin III + Fe2+ (R11329, EC 4.99.1.9). Catalysed by protoporphyrin/coproporphyrin ferrochelatase: CP969_28205.
Step 9: Fe-coproporphyrin III <=> Heme. Fe-coproporphyrin III + 2 Hydrogen peroxide <=> Heme + 2 CO2 + 4 H2O (R11522, EC 1.3.98.5). Catalysed by hydrogen peroxide-dependent heme synthase: CP969_29190.

[Deoxyribonucleotide biosynthesis, ADP/GDP/CDP/UDP => dATP/dGTP/dCTP/dUTP (module M00053, complete in this genome)]
Step 1: ADP <=> dADP. dADP + Thioredoxin disulfide + H2O <=> Thioredoxin + ADP (R02017, EC 1.17.4.1). Catalysed by ribonucleoside-diphosphate reductase alpha chain: CP969_25565, CP969_27880; ribonucleoside-diphosphate reductase beta chain: CP969_25560.
Step 2: dADP <=> dATP. ATP + dADP <=> ADP + dATP (R01137, EC 2.7.4.6). Catalysed by nucleoside-diphosphate kinase: CP969_14180.
Step 3: New starting compound: GDP <=> dGDP. dGDP + Thioredoxin disulfide + H2O <=> GDP + Thioredoxin (R02019, EC 1.17.4.1). Catalysed by ribonucleoside-diphosphate reductase alpha chain: CP969_25565, CP969_27880; ribonucleoside-diphosphate reductase beta chain: CP969_25560.
Step 4: dGDP <=> dGTP. ATP + dGDP <=> ADP + dGTP (R01857, EC 2.7.4.6). Catalysed by nucleoside-diphosphate kinase: CP969_14180.
Step 5: New starting compound: CDP <=> dCDP. dCDP + Thioredoxin disulfide + H2O <=> Thioredoxin + CDP (R02024, EC 1.17.4.1). Catalysed by ribonucleoside-diphosphate reductase alpha chain: CP969_25565, CP969_27880; ribonucleoside-diphosphate reductase beta chain: CP969_25560.
Step 6: dCDP <=> dCTP. ATP + dCDP <=> ADP + dCTP (R02326, EC 2.7.4.6). Catalysed by nucleoside-diphosphate kinase: CP969_14180.
Step 7: New starting compound: UDP <=> dUDP. dUDP + Thioredoxin disulfide + H2O <=> Thioredoxin + UDP (R02018, EC 1.17.4.1). Catalysed by ribonucleoside-diphosphate reductase alpha chain: CP969_25565, CP969_27880; ribonucleoside-diphosphate reductase beta chain: CP969_25560.
Step 8: dUDP <=> dUTP. ATP + dUDP <=> ADP + dUTP (R02331, EC 2.7.4.6). Catalysed by nucleoside-diphosphate kinase: CP969_14180.

[Siroheme biosynthesis, glutamyl-tRNA => siroheme (module M00846, complete in this genome)]
Step 1: L-Glutamyl-tRNA(Glu) <=> (S)-4-Amino-5-oxopentanoate. Reaction R04109 (CP969_22150), as in step 2 of module M00121.
Step 2: (S)-4-Amino-5-oxopentanoate <=> 5-Aminolevulinate. Reaction R02272 (hemL), as in step 3 of module M00121.
Step 3: 5-Aminolevulinate <=> Porphobilinogen. Reaction R00036 (hemB), as in step 4 of module M00121.
Step 4: Porphobilinogen <=> Hydroxymethylbilane. Reaction R00084 (CP969_22155), as in step 5 of module M00121.
Step 5: Hydroxymethylbilane <=> Uroporphyrinogen III. Reaction R03165 (CP969_15940, CP969_22160), as in step 6 of module M00121.
Step 6: Uroporphyrinogen III <=> Precorrin 2. 2 S-Adenosyl-L-methionine + Uroporphyrinogen III <=> 2 S-Adenosyl-L-homocysteine + Precorrin 2 (R03194, EC 2.1.1.107). Catalysed by uroporphyrin-III C-methyltransferase / precorrin-2 dehydrogenase / sirohydrochlorin ferrochelatase: cobA (CP969_08745); uroporphyrinogen III methyltransferase / synthase: CP969_22160.
Step 7: Precorrin 2 <=> Sirohydrochlorin. Precorrin 2 + NAD+ <=> Sirohydrochlorin + NADH + H+ (R03947, EC 1.3.1.76). Catalysed by uroporphyrin-III C-methyltransferase / precorrin-2 dehydrogenase / sirohydrochlorin ferrochelatase: cobA.
Step 8: Sirohydrochlorin <=> Siroheme. Siroheme + 2 H+ <=> Fe2+ + Sirohydrochlorin (R02864, EC 4.99.1.4). Catalysed by uroporphyrin-III C-methyltransferase / precorrin-2 dehydrogenase / sirohydrochlorin ferrochelatase: cobA.

[Trans-cinnamate degradation, trans-cinnamate => acetyl-CoA (module M00545, complete in this genome)]
Step 1: trans-Cinnamate <=> cis-3-(3-Carboxyethenyl)-3,5-cyclohexadiene-1,2-diol. trans-Cinnamate + Oxygen + NADH + H+ <=> cis-3-(3-Carboxyethenyl)-3,5-cyclohexadiene-1,2-diol + NAD+ (R06783, EC 1.14.12.19). Catalysed by 3-phenylpropionate/trans-cinnamate dioxygenase ferredoxin reductase component: CP969_11635, CP969_13520; 3-phenylpropionate/trans-cinnamate dioxygenase ferredoxin component: CP969_10650.
Step 2: cis-3-(3-Carboxyethenyl)-3,5-cyclohexadiene-1,2-diol <=> trans-2,3-Dihydroxycinnamate. Reaction R06785. No gene is listed for this step.
Step 3: From the substrate of step 1: trans-Cinnamate <=> trans-3-Hydroxycinnamate. Reaction R06781. No gene is listed for this step.
Step 4: trans-3-Hydroxycinnamate <=> trans-2,3-Dihydroxycinnamate. trans-3-Hydroxycinnamate + Oxygen + NADH + H+ <=> trans-2,3-Dihydroxycinnamate + H2O + NAD+ (R06787, EC 1.14.13.127). Catalysed by 3-(3-hydroxy-phenyl)propionate hydroxylase: CP969_27750.
Step 5: trans-2,3-Dihydroxycinnamate <=> 2-Hydroxy-6-ketononatrienedioate. trans-2,3-Dihydroxycinnamate + Oxygen <=> 2-Hydroxy-6-ketononatrienedioate (R06788, EC 1.13.11.16). Catalysed by 2,3-dihydroxyphenylpropionate 1,2-dioxygenase: CP969_02215.
Step 6: 2-Hydroxy-6-ketononatrienedioate <=> 2-Hydroxy-2,4-pentadienoate. 2-Hydroxy-6-ketononatrienedioate + H2O <=> 2-Hydroxy-2,4-pentadienoate + Fumarate (R06789, EC 3.7.1.14). Catalysed by 2-hydroxy-6-oxonona-2,4-dienedioate hydrolase: CP969_02210, CP969_02225, CP969_28365, CP969_28420.
Step 7: 2-Hydroxy-2,4-pentadienoate <=> 4-Hydroxy-2-oxopentanoate. 2-Hydroxy-2,4-pentadienoate + H2O <=> 4-Hydroxy-2-oxopentanoate (R02601, EC 4.2.1.80). Catalysed by 2-keto-4-pentenoate hydratase: CP969_00495.
Step 8: 4-Hydroxy-2-oxopentanoate <=> Acetaldehyde. Acetaldehyde + Pyruvate <=> 4-Hydroxy-2-oxopentanoate (R00750, EC 4.1.3.39). Catalysed by 4-hydroxy 2-oxovalerate aldolase: dmpG (CP969_00505).
Step 9: Acetaldehyde <=> Acetyl-CoA. Acetaldehyde + CoA + NAD+ <=> Acetyl-CoA + NADH + H+ (R00228, EC 1.2.1.10). Catalysed by acetaldehyde dehydrogenase: CP969_00500.

[UDP-MurNAc biosynthesis, Fru-6P => UDP-MurNAc (module M00995, complete in this genome)]
Step 1: D-Fructose 6-phosphate <=> D-Glucosamine 6-phosphate. L-Glutamine + D-Fructose 6-phosphate <=> L-Glutamate + D-Glucosamine 6-phosphate (R00768, EC 2.6.1.16). Catalysed by glutamine---fructose-6-phosphate transaminase (isomerizing): glmS (CP969_15050), glmS (CP969_23315).
Step 2: D-Glucosamine 6-phosphate <=> alpha-D-Glucosamine 1-phosphate. alpha-D-Glucosamine 1-phosphate <=> D-Glucosamine 6-phosphate (R02060, EC 5.4.2.10). Catalysed by phosphoglucosamine mutase: CP969_23295.
Step 3: alpha-D-Glucosamine 1-phosphate <=> N-Acetyl-alpha-D-glucosamine 1-phosphate. Acetyl-CoA + alpha-D-Glucosamine 1-phosphate <=> CoA + N-Acetyl-alpha-D-glucosamine 1-phosphate (R05332, EC 2.3.1.157). Catalysed by bifunctional UDP-N-acetylglucosamine pyrophosphorylase / glucosamine-1-phosphate N-acetyltransferase: glmU (CP969_16775).
Step 4: N-Acetyl-alpha-D-glucosamine 1-phosphate <=> UDP-N-acetyl-alpha-D-glucosamine. UTP + N-Acetyl-alpha-D-glucosamine 1-phosphate <=> Diphosphate + UDP-N-acetyl-alpha-D-glucosamine (R00416, EC 2.7.7.23). Catalysed by bifunctional UDP-N-acetylglucosamine pyrophosphorylase / glucosamine-1-phosphate N-acetyltransferase: glmU.
Step 5: UDP-N-acetyl-alpha-D-glucosamine <=> UDP-N-acetyl-3-(1-carboxyvinyl)-D-glucosamine. Phosphoenolpyruvate + UDP-N-acetyl-alpha-D-glucosamine <=> UDP-N-acetyl-3-(1-carboxyvinyl)-D-glucosamine + Orthophosphate (R00660, EC 2.5.1.7). Catalysed by UDP-N-acetylglucosamine 1-carboxyvinyltransferase: murA (CP969_15905), CP969_28935.
Step 6: UDP-N-acetyl-3-(1-carboxyvinyl)-D-glucosamine <=> UDP-N-acetylmuramate. UDP-N-acetylmuramate + NAD+ <=> UDP-N-acetyl-3-(1-carboxyvinyl)-D-glucosamine + NADH + H+ (R03191, EC 1.3.1.98). Catalysed by UDP-N-acetylmuramate dehydrogenase: CP969_22950. Alternatively: UDP-N-acetylmuramate + NADP+ <=> UDP-N-acetyl-3-(1-carboxyvinyl)-D-glucosamine + NADPH + H+ (R03192, EC 1.3.1.98). Catalysed by UDP-N-acetylmuramate dehydrogenase: CP969_22950.

[Ornithine biosynthesis, glutamate => ornithine (module M00028, complete in this genome)]
Step 1: L-Glutamate <=> N-Acetyl-L-glutamate. Acetyl-CoA + L-Glutamate <=> CoA + N-Acetyl-L-glutamate (R00259, EC 2.3.1.1). Catalysed by amino-acid N-acetyltransferase: CP969_21890; glutamate N-acetyltransferase / amino-acid N-acetyltransferase: argJ (CP969_08890); N-acetylglutamate synthase: CP969_25085.
Step 2: N-Acetyl-L-glutamate <=> N-Acetyl-L-glutamate 5-phosphate. ATP + N-Acetyl-L-glutamate <=> ADP + N-Acetyl-L-glutamate 5-phosphate (R02649, EC 2.7.2.8). Catalysed by acetylglutamate kinase: argB (CP969_08885).
Step 3: N-Acetyl-L-glutamate 5-phosphate <=> N-Acetyl-L-glutamate 5-semialdehyde. N-Acetyl-L-glutamate 5-semialdehyde + Orthophosphate + NADP+ <=> N-Acetyl-L-glutamate 5-phosphate + NADPH + H+ (R03443, EC 1.2.1.38). Catalysed by N-acetyl-gamma-glutamyl-phosphate reductase: CP969_08895.
Step 4: N-Acetyl-L-glutamate 5-semialdehyde <=> N-Acetylornithine. N-Acetylornithine + 2-Oxoglutarate <=> N-Acetyl-L-glutamate 5-semialdehyde + L-Glutamate (R02283, EC 2.6.1.11). Catalysed by acetylornithine/N-succinyldiaminopimelate aminotransferase: CP969_08880.
Step 5: N-Acetylornithine <=> L-Ornithine. N-Acetylornithine + H2O <=> Acetate + L-Ornithine (R00669, EC 3.5.1.16). Catalysed by acetylornithine deacetylase: CP969_22320. Alternatively: N-Acetylornithine + L-Glutamate <=> L-Ornithine + N-Acetyl-L-glutamate (R02282, EC 2.3.1.35). Catalysed by glutamate N-acetyltransferase / amino-acid N-acetyltransferase: argJ.

[Threonine biosynthesis, aspartate => homoserine => threonine (module M00018, complete in this genome)]
Step 1: L-Aspartate <=> 4-Phospho-L-aspartate. Reaction R00480 (CP969_21195), as in step 1 of module M00016.
Step 2: 4-Phospho-L-aspartate <=> L-Aspartate 4-semialdehyde. Reaction R02291 (CP969_14360, CP969_21200), as in step 2 of module M00016.
Step 3: L-Aspartate 4-semialdehyde <=> L-Homoserine. L-Homoserine + NAD+ <=> L-Aspartate 4-semialdehyde + NADH + H+ (R01773, EC 1.1.1.3). Catalysed by homoserine dehydrogenase: CP969_25925. Alternatively: L-Homoserine + NADP+ <=> L-Aspartate 4-semialdehyde + NADPH + H+ (R01775, EC 1.1.1.3). Catalysed by homoserine dehydrogenase: CP969_25925.
Step 4: L-Homoserine <=> O-Phospho-L-homoserine. ATP + L-Homoserine <=> ADP + O-Phospho-L-homoserine (R01771, EC 2.7.1.39). Catalysed by homoserine kinase: CP969_25935.
Step 5: O-Phospho-L-homoserine <=> L-Threonine. O-Phospho-L-homoserine + H2O <=> L-Threonine + Orthophosphate (R01466, EC 4.2.3.1). Catalysed by threonine synthase: CP969_18185, CP969_25930.

[Lycopene biosynthesis, geranylgeranyl-PP => lycopene (module M00097, complete in this genome)]
Step 1: Geranylgeranyl diphosphate <=> Prephytoene diphosphate. 2 Geranylgeranyl diphosphate <=> Diphosphate + Prephytoene diphosphate (R02065, EC 2.5.1.32). Catalysed by 15-cis-phytoene synthase: CP969_05055, hpnD (CP969_32300).
Step 2: Prephytoene diphosphate <=> 15-cis-Phytoene. Prephytoene diphosphate <=> Diphosphate + 15-cis-Phytoene (R04218, EC 2.5.1.32). Catalysed by 15-cis-phytoene synthase: CP969_05055, hpnD.
Step 3: 15-cis-Phytoene <=> 15,9'-dicis-Phytofluene. Reaction R09653. No gene is listed for this step.
Step 4: 15,9'-dicis-Phytofluene <=> 9,15,9'-tricis-zeta-Carotene. Reaction R09654. No gene is listed for this step.
Step 5: 9,15,9'-tricis-zeta-Carotene <=> 9,9'-dicis-zeta-Carotene. Reaction R09655. No gene is listed for this step.
Step 6: 9,9'-dicis-zeta-Carotene <=> 7,9,9'-tricis-Neurosporene. Reaction R09656. No gene is listed for this step.
Step 7: 7,9,9'-tricis-Neurosporene <=> 7,9,7',9'-tetracis-Lycopene. Reaction R09658. No gene is listed for this step.
Step 8: 7,9,7',9'-tetracis-Lycopene <=> Lycopene. Reaction R07512. No gene is listed for this step.
Step 9: From the product of step 2: 15-cis-Phytoene <=> all-trans-Phytofluene. 15-cis-Phytoene + Acceptor <=> all-trans-Phytofluene + Reduced acceptor (R09692, EC 1.3.99.28, 1.3.99.29, 1.3.99.31). Catalysed by phytoene desaturase: crtI (CP969_05050).
Step 10: all-trans-Phytofluene <=> all-trans-zeta-Carotene. all-trans-Phytofluene + Acceptor <=> all-trans-zeta-Carotene + Reduced acceptor (R04787, EC 1.3.99.28, 1.3.99.29, 1.3.99.31). Catalysed by phytoene desaturase: crtI.
Step 11: all-trans-zeta-Carotene <=> all-trans-Neurosporene. all-trans-zeta-Carotene + Reduced acceptor + Oxygen <=> all-trans-Neurosporene + 2 H2O + Acceptor (R04798, EC 1.3.99.26, 1.3.99.28, 1.3.99.31). Catalysed by phytoene desaturase: crtI.
Step 12: all-trans-Neurosporene <=> Lycopene. all-trans-Neurosporene + Reduced acceptor + Oxygen <=> Lycopene + Acceptor + 2 H2O (R04800, EC 1.3.99.26, 1.3.99.31). Catalysed by phytoene desaturase: crtI.

[Pyrimidine deoxyribonucleotide biosynthesis, UDP => dTTP (module M00938, complete in this genome)]
Step 1: UDP <=> dUDP. Reaction R02018 (CP969_25565, CP969_27880, CP969_25560), as in step 7 of module M00053.
Step 2: dUDP <=> dUTP. Reaction R02331 (CP969_14180), as in step 8 of module M00053.
Step 3: dUTP <=> dUMP. dUTP + H2O <=> dUMP + Diphosphate (R02100, EC 3.6.1.23). Catalysed by dUTP diphosphatase: CP969_28245.
Step 4: dUMP <=> dTMP. 5,10-Methylenetetrahydrofolate + dUMP + NADPH + H+ <=> Tetrahydrofolate + dTMP + NADP+ (R06613, EC 2.1.1.148). Catalysed by thymidylate synthase (FAD): CP969_27585.
Step 5: dTMP <=> dTDP. ATP + dTMP <=> ADP + dTDP (R02094, EC 2.7.4.9). Catalysed by dTMP kinase: CP969_21625.
Step 6: dTDP <=> dTTP. ATP + dTDP <=> ADP + dTTP (R02093, EC 2.7.4.6). Catalysed by nucleoside-diphosphate kinase: CP969_14180.

[Menaquinone biosynthesis, futalosine pathway (module M00930, complete in this genome)]
Step 1: Chorismate <=> 3-[(1-Carboxyvinyl)oxy]benzoate. Chorismate <=> 3-[(1-Carboxyvinyl)oxy]benzoate + H2O (R10666, EC 4.2.1.151). Catalysed by chorismate dehydratase: CP969_22515.
Step 2: 3-[(1-Carboxyvinyl)oxy]benzoate <=> 6-Amino-6-deoxyfutalosine. S-Adenosyl-L-methionine + 3-[(1-Carboxyvinyl)oxy]benzoate + H2O <=> 6-Amino-6-deoxyfutalosine + L-Methionine + HCO3- (R10667, EC 2.5.1.120). Catalysed by aminodeoxyfutalosine synthase: mqnE (CP969_22460).
Step 3: 6-Amino-6-deoxyfutalosine <=> Futalosine. 6-Amino-6-deoxyfutalosine + H2O <=> Futalosine + Ammonia (R10695, EC 3.5.4.40). Catalysed by aminodeoxyfutalosine deaminase: CP969_27215.
Step 4: Futalosine <=> Dehypoxanthine futalosine. Futalosine + H2O <=> Dehypoxanthine futalosine + Hypoxanthine (R08587, EC 3.2.2.26). Catalysed by futalosine hydrolase: CP969_17995.
Step 5: Dehypoxanthine futalosine <=> Cyclic dehypoxanthine futalosine. Dehypoxanthine futalosine + S-Adenosyl-L-methionine <=> Cyclic dehypoxanthine futalosine + 5'-Deoxyadenosine + L-Methionine (R08588, EC 1.21.98.1). Catalysed by cyclic dehypoxanthinyl futalosine synthase: mqnC (CP969_22535).
Step 6: Cyclic dehypoxanthine futalosine <=> 1,4-Dihydroxy-6-naphthoate. Cyclic dehypoxanthine futalosine <=> 1,4-Dihydroxy-6-naphthoate + Glycerone (R08589, EC 4.1.99.29). Catalysed by 5,8-dihydroxy-2-naphthoate synthase: CP969_18000.

[Ornithine-ammonia cycle (module M00978, complete in this genome)]
Step 1: Ammonia <=> L-Glutamine. ATP + L-Glutamate + Ammonia <=> ADP + Orthophosphate + L-Glutamine (R00253, EC 6.3.1.2). Catalysed by glutamine synthetase: CP969_09035, glnA (CP969_12085), CP969_12120, glnA (CP969_12290), CP969_21140, CP969_32490.
Step 2: L-Glutamine <=> Carbamoyl phosphate. 2 ATP + L-Glutamine + HCO3- + H2O <=> 2 ADP + Orthophosphate + L-Glutamate + Carbamoyl phosphate (R00575, EC 6.3.5.5). Catalysed by carbamoyl-phosphate synthase large subunit: CP969_08350; carbamoyl-phosphate synthase small subunit: CP969_08355.
Step 3: Carbamoyl phosphate <=> L-Citrulline. Carbamoyl phosphate + L-Ornithine <=> Orthophosphate + L-Citrulline (R01398, EC 2.1.3.3). Catalysed by ornithine carbamoyltransferase: argF (CP969_28640).
Step 4: L-Citrulline <=> N-(L-Arginino)succinate. ATP + L-Citrulline + L-Aspartate <=> AMP + Diphosphate + N-(L-Arginino)succinate (R01954, EC 6.3.4.5). Catalysed by argininosuccinate synthase: CP969_08840.
Step 5: N-(L-Arginino)succinate <=> L-Arginine. N-(L-Arginino)succinate <=> Fumarate + L-Arginine (R01086, EC 4.3.2.1). Catalysed by argininosuccinate lyase: argH (CP969_08835).
Step 6: L-Arginine <=> CO2 + Ammonia. L-Arginine + 2 H2O <=> L-Ornithine + CO2 + 2 Ammonia (R13308, EC 3.5.3.27). Catalysed by arginine dihydrolase: CP969_07260.

[Guanine ribonucleotide biosynthesis, IMP => GDP,GTP (module M00050, complete in this genome)]
Step 1: IMP <=> Xanthosine 5'-phosphate. IMP + NAD+ + H2O <=> Xanthosine 5'-phosphate + NADH + H+ (R01130, EC 1.1.1.205). Catalysed by IMP dehydrogenase: guaB (CP969_23525), CP969_23530.
Step 2: Xanthosine 5'-phosphate <=> GMP. ATP + Xanthosine 5'-phosphate + Ammonia <=> AMP + Diphosphate + GMP (R01230, EC 6.3.5.2). Catalysed by GMP synthase (glutamine-hydrolysing): CP969_23605. Alternatively: ATP + Xanthosine 5'-phosphate + L-Glutamine + H2O <=> AMP + Diphosphate + GMP + L-Glutamate (R01231, EC 6.3.5.2). Catalysed by GMP synthase (glutamine-hydrolysing): CP969_23605.
Step 3: GMP <=> GDP. ATP + GMP <=> ADP + GDP (R00332, EC 2.7.4.8). Catalysed by guanylate kinase: CP969_08330.
Step 4: GDP <=> GTP. ATP + GDP <=> ADP + GTP (R00330, EC 2.7.4.6). Catalysed by nucleoside-diphosphate kinase: CP969_14180.

[Pyrimidine ribonucleotide biosynthesis, UMP => UDP/UTP,CDP/CTP (module M00052, complete in this genome)]
Step 1: UMP <=> UDP. ATP + UMP <=> ADP + UDP (R00158, EC 2.7.4.22). Catalysed by uridylate kinase: CP969_27130.
Step 2: UDP <=> UTP. ATP + UDP <=> ADP + UTP (R00156, EC 2.7.4.6). Catalysed by nucleoside-diphosphate kinase: CP969_14180.
Step 3: UTP <=> CTP. ATP + UTP + Ammonia <=> ADP + Orthophosphate + CTP (R00571, EC 6.3.4.2). Catalysed by CTP synthase: CP969_09835. Alternatively: ATP + UTP + L-Glutamine + H2O <=> ADP + Orthophosphate + CTP + L-Glutamate (R00573, EC 6.3.4.2). Catalysed by CTP synthase: CP969_09835.
Step 4: CTP <=> CDP. ATP + CDP <=> ADP + CTP (R00570, EC 2.7.4.6). Catalysed by nucleoside-diphosphate kinase: CP969_14180.

[Ectoine biosynthesis, aspartate => ectoine (module M00033, complete in this genome)]
Step 1: L-Aspartate <=> 4-Phospho-L-aspartate. Reaction R00480 (CP969_21195), as in step 1 of module M00016.
Step 2: 4-Phospho-L-aspartate <=> L-Aspartate 4-semialdehyde. Reaction R02291 (CP969_14360, CP969_21200), as in step 2 of module M00016.
Step 3: L-Aspartate 4-semialdehyde <=> L-2,4-Diaminobutanoate. L-Glutamate + L-Aspartate 4-semialdehyde <=> 2-Oxoglutarate + L-2,4-Diaminobutanoate (R06977, EC 2.6.1.76). Catalysed by diaminobutyrate-2-oxoglutarate transaminase: ectB (CP969_10370), CP969_27850.
Step 4: L-2,4-Diaminobutanoate <=> N(gamma)-Acetyldiaminobutyrate. L-2,4-Diaminobutanoate + Acetyl-CoA <=> N(gamma)-Acetyldiaminobutyrate + CoA (R06978, EC 2.3.1.178). Catalysed by L-2,4-diaminobutyric acid acetyltransferase: ectA (CP969_10365).
Step 5: N(gamma)-Acetyldiaminobutyrate <=> Ectoine. N(gamma)-Acetyldiaminobutyrate <=> H2O + Ectoine (R06979, EC 4.2.1.108). Catalysed by L-ectoine synthase: CP969_10375.

[NAD biosynthesis, aspartate => quinolinate => NAD (module M00115, complete in this genome)]
Step 1: L-Aspartate <=> Iminoaspartate. L-Aspartate + Oxygen <=> Iminoaspartate + Hydrogen peroxide (R00481, EC 1.4.3.16). Catalysed by L-aspartate oxidase: CP969_21865.
Step 2: Iminoaspartate <=> Quinolinate. Quinolinate + 2 H2O + Orthophosphate <=> Iminoaspartate + Glycerone phosphate (R04292, EC 2.5.1.72). Catalysed by quinolinate synthase: nadA (CP969_11915).
Step 3: Quinolinate <=> Nicotinate D-ribonucleotide. Nicotinate D-ribonucleotide + Diphosphate + CO2 <=> Quinolinate + 5-Phospho-alpha-D-ribose 1-diphosphate (R03348, EC 2.4.2.19). Catalysed by nicotinate-nucleotide pyrophosphorylase (carboxylating): CP969_21870.
Step 4: Nicotinate D-ribonucleotide <=> Deamino-NAD+. ATP + Nicotinate D-ribonucleotide <=> Diphosphate + Deamino-NAD+ (R03005, EC 2.7.7.18). Catalysed by nicotinate-nucleotide adenylyltransferase: CP969_14005.
Step 5: Deamino-NAD+ <=> NAD+. ATP + Deamino-NAD+ + L-Glutamine + H2O <=> AMP + Diphosphate + NAD+ + L-Glutamate (R00257, EC 6.3.5.1). Catalysed by NAD+ synthase (glutamine-hydrolysing): CP969_12320.

[Coenzyme A biosynthesis, pantothenate => CoA (module M00120, complete in this genome)]
Step 1: Pantothenate <=> D-4'-Phosphopantothenate. ATP + Pantothenate <=> ADP + D-4'-Phosphopantothenate (R03018, EC 2.7.1.33). Catalysed by type I pantothenate kinase: CP969_23305; type III pantothenate kinase: CP969_21875.
Step 2: D-4'-Phosphopantothenate <=> (R)-4'-Phosphopantothenoyl-L-cysteine. CTP + D-4'-Phosphopantothenate + L-Cysteine <=> CMP + Diphosphate + (R)-4'-Phosphopantothenoyl-L-cysteine (R04231, EC 6.3.2.5). Catalysed by phosphopantothenoylcysteine decarboxylase / phosphopantothenate---cysteine ligase: coaBC (CP969_08320).
Step 3: (R)-4'-Phosphopantothenoyl-L-cysteine <=> Pantetheine 4'-phosphate. (R)-4'-Phosphopantothenoyl-L-cysteine <=> Pantetheine 4'-phosphate + CO2 (R03269, EC 4.1.1.36). Catalysed by phosphopantothenoylcysteine decarboxylase / phosphopantothenate---cysteine ligase: coaBC.
Step 4: Pantetheine 4'-phosphate <=> Dephospho-CoA. ATP + Pantetheine 4'-phosphate <=> Diphosphate + Dephospho-CoA (R03035, EC 2.7.7.3). Catalysed by pantetheine-phosphate adenylyltransferase: CP969_26925.
Step 5: Dephospho-CoA <=> CoA. ATP + Dephospho-CoA <=> ADP + CoA (R00130, EC 2.7.1.24). Catalysed by dephospho-CoA kinase: CP969_11055.

[Biotin biosynthesis, pimeloyl-ACP/CoA => biotin (module M00123, complete in this genome)]
Step 1: Pimeloyl-[acyl-carrier protein] <=> 8-Amino-7-oxononanoate. Pimeloyl-[acyl-carrier protein] + L-Alanine <=> 8-Amino-7-oxononanoate + Acyl-carrier protein + CO2 (R10124, EC 2.3.1.47). Catalysed by 8-amino-7-oxononanoate synthase: CP969_01085, CP969_07325.
Step 2: New starting compound: Pimeloyl-CoA <=> 8-Amino-7-oxononanoate. Pimeloyl-CoA + L-Alanine <=> 8-Amino-7-oxononanoate + CoA + CO2 (R03210, EC 2.3.1.47). Catalysed by 8-amino-7-oxononanoate synthase: CP969_01085, CP969_07325.
Step 3: 8-Amino-7-oxononanoate <=> 7,8-Diaminononanoate. S-Adenosyl-L-methionine + 8-Amino-7-oxononanoate <=> S-Adenosyl-4-methylthio-2-oxobutanoate + 7,8-Diaminononanoate (R03231, EC 2.6.1.62). Catalysed by adenosylmethionine---8-amino-7-oxononanoate aminotransferase: CP969_07335.
Step 4: 7,8-Diaminononanoate <=> Dethiobiotin. ATP + 7,8-Diaminononanoate + CO2 <=> ADP + Orthophosphate + Dethiobiotin (R03182, EC 6.3.3.3). Catalysed by dethiobiotin synthetase: bioD (CP969_07340).
Step 5: Dethiobiotin <=> Biotin. Dethiobiotin + Sulfur donor + 2 S-Adenosyl-L-methionine + 2 e- + 2 H+ <=> Biotin + 2 L-Methionine + 2 5'-Deoxyadenosine (R01078, EC 2.8.1.6). Catalysed by biotin synthase: bioB (CP969_07330).

[GABA (gamma-Aminobutyrate) shunt (module M00027, complete in this genome)]
Step 1: L-Glutamate <=> 4-Aminobutanoate. L-Glutamate <=> 4-Aminobutanoate + CO2 (R00261, EC 4.1.1.15). Catalysed by glutamate decarboxylase: CP969_21715.
Step 2: 4-Aminobutanoate <=> Succinate semialdehyde. 4-Aminobutanoate + 2-Oxoglutarate <=> Succinate semialdehyde + L-Glutamate (R01648, EC 2.6.1.19). Catalysed by 4-aminobutyrate aminotransferase: CP969_30660; 4-aminobutyrate aminotransferase / (S)-3-amino-2-methylpropionate transaminase / 5-aminovalerate transaminase: gabT (CP969_27280).
Step 3: Succinate semialdehyde <=> Succinate. Succinate semialdehyde + NAD+ + H2O <=> Succinate + NADH + H+ (R00713, EC 1.2.1.16). Catalysed by succinate-semialdehyde dehydrogenase / glutarate-semialdehyde dehydrogenase: CP969_04470, CP969_07170, CP969_23575. Alternatively: Succinate semialdehyde + NADP+ + H2O <=> Succinate + NADPH + H+ (R00714, EC 1.2.1.16, 1.2.1.79). Catalysed by succinate-semialdehyde dehydrogenase / glutarate-semialdehyde dehydrogenase: CP969_04470, CP969_07170, CP969_23575.
